# Metabolic pathways - Castellaniella ginsengisoli (part 6 of 7)
KEGG pathway cgin01100
Organism: Castellaniella ginsengisoli (Prokaryotes > Bacteria > Betaproteobacteria > Castellaniella)
Derived from the reference map by orthology, which does not show that the pathway is active here.

[Further reactions]
  Phosphoenolpyruvate <=> Pyruvate. Nucleoside triphosphate + Pyruvate <=> NDP + Phosphoenolpyruvate (R02320, EC 2.7.1.40). Catalysed by pyruvate kinase: pyk.
  Oxaloacetate <=> L-Aspartate. L-Aspartate + H2O + Oxygen <=> Oxaloacetate + Ammonia + Hydrogen peroxide (R00357, EC 1.4.3.16). Catalysed by L-aspartate oxidase: nadB.
  Glyoxylate <=> Glycolate. Glycolate + NAD+ <=> Glyoxylate + NADH + H+ (R00717, EC 1.1.1.29). Catalysed by glycerate dehydrogenase: ABRZ00_12000.
  2-Oxoglutarate <=> Succinyl-CoA. 2-Oxoglutarate + CoA + NAD+ <=> Succinyl-CoA + CO2 + NADH + H+ (R08549, EC 1.2.1.105). Catalysed by 2-oxoglutarate dehydrogenase E1 component: ABRZ00_09720; dihydrolipoyl dehydrogenase: lpdA, ABRZ00_12380; 2-oxoglutarate dehydrogenase E2 component (dihydrolipoamide succinyltransferase): odhB.
  2-Methylprop-2-enoyl-CoA <=> (S)-3-Hydroxyisobutyryl-CoA. 2-Methylprop-2-enoyl-CoA + H2O <=> (S)-3-Hydroxyisobutyryl-CoA (R04224, EC 4.2.1.17). Catalysed by enoyl-CoA hydratase: ABRZ00_06890; 3-hydroxyacyl-CoA dehydrogenase / enoyl-CoA hydratase / 3-hydroxybutyryl-CoA epimerase: ABRZ00_05555.
  (S)-3-Hydroxyisobutyrate <=> (S)-Methylmalonate semialdehyde. (S)-3-Hydroxyisobutyrate + NAD+ <=> (S)-Methylmalonate semialdehyde + NADH + H+ (R05066, EC 1.1.1.31). Catalysed by 3-hydroxyisobutyrate dehydrogenase: mmsB (ABRZ00_12180).
  (S)-Methylmalonate semialdehyde <=> Propanoyl-CoA. (S)-Methylmalonate semialdehyde + CoA + NAD+ <=> Propanoyl-CoA + CO2 + NADH + H+ (R00935, EC 1.2.1.27). Catalysed by malonate-semialdehyde dehydrogenase (acetylating) / methylmalonate-semialdehyde dehydrogenase: ABRZ00_01875.
  (S)-Methylmalonate semialdehyde <=> Methylmalonate. (S)-Methylmalonate semialdehyde + NAD+ + H2O <=> Methylmalonate + NADH + H+ (R03869, EC 1.2.1.3). Catalysed by aldehyde dehydrogenase (NAD+): ABRZ00_04975.
  (S)-Methylmalonate semialdehyde <=> L-3-Aminoisobutanoate. L-Alanine + (S)-Methylmalonate semialdehyde <=> Pyruvate + L-3-Aminoisobutanoate (R04187, EC 2.6.1.18). Catalysed by beta-alanine--pyruvate transaminase: ABRZ00_01780.
  2-Methylpropanoyl-CoA <=> [Dihydrolipoyllysine-residue (2-methylpropanoyl)transferase] S-(2-methylpropanoyl)dihydrolipoyllysine. 2-Methylpropanoyl-CoA + Enzyme N6-(dihydrolipoyl)lysine <=> CoA + [Dihydrolipoyllysine-residue (2-methylpropanoyl)transferase] S-(2-methylpropanoyl)dihydrolipoyllysine (R02662, EC 2.3.1.168). Catalysed by 2-oxoisovalerate dehydrogenase E2 component (dihydrolipoyl transacylase): ABRZ00_11435.
  D-Phenylalanine <=> Phenylpyruvate. D-Phenylalanine + H2O + Quinone <=> Phenylpyruvate + Ammonia + Hydroquinone (R01374, EC 1.4.5.1). Catalysed by D-amino-acid dehydrogenase: ABRZ00_00070, ABRZ00_06535.
  Phenylpyruvate <=> 2-Hydroxyphenylacetate. Phenylpyruvate + Oxygen <=> 2-Hydroxyphenylacetate + CO2 (R01372, EC 1.13.11.27). Catalysed by 4-hydroxyphenylpyruvate dioxygenase: ABRZ00_05445, hppD.
  3-Fumarylpyruvate <=> Fumarate + Pyruvate. 3-Fumarylpyruvate + H2O <=> Fumarate + Pyruvate (R01085, EC 3.7.1.20). Catalysed by fumarylpyruvate hydrolase: ABRZ00_12995.
  (S)-4-Hydroxymandelate <=> 4-Hydroxyphenylglyoxylate. (S)-4-Hydroxymandelate + Oxygen <=> 4-Hydroxyphenylglyoxylate + Hydrogen peroxide (R06633, EC 1.1.3.46). Catalysed by 4-hydroxymandelate oxidase: ABRZ00_02295.
  Itaconate <=> Itaconyl-CoA. ATP + Itaconate + CoA <=> ADP + Orthophosphate + Itaconyl-CoA (R02404, EC 6.2.1.5). Catalysed by succinyl-CoA synthetase alpha subunit: sucD; succinyl-CoA synthetase beta subunit: sucC.
  GTP <=> Guanosine 3'-diphosphate 5'-triphosphate. ATP + GTP <=> AMP + Guanosine 3'-diphosphate 5'-triphosphate (R00429, EC 2.7.6.5). Catalysed by GTP pyrophosphokinase: ABRZ00_02050; GTP diphosphokinase / guanosine-3',5'-bis(diphosphate) 3'-diphosphatase: ABRZ00_13430.
  Guanosine 3'-diphosphate 5'-triphosphate <=> Guanosine 3',5'-bis(diphosphate). Guanosine 3'-diphosphate 5'-triphosphate + H2O <=> Guanosine 3',5'-bis(diphosphate) + Orthophosphate (R03409, EC 3.6.1.11, 3.6.1.40). Catalysed by exopolyphosphatase / guanosine-5'-triphosphate,3'-diphosphate pyrophosphatase: ABRZ00_02685.
  Guanosine 3',5'-bis(diphosphate) <=> GDP. Guanosine 3',5'-bis(diphosphate) + H2O <=> GDP + Diphosphate (R00336, EC 3.1.7.2). Catalysed by GTP diphosphokinase / guanosine-3',5'-bis(diphosphate) 3'-diphosphatase: ABRZ00_13430.
  GDP <=> GTP. GTP + Pyruvate <=> GDP + Phosphoenolpyruvate (R00430, EC 2.7.1.40). Catalysed by pyruvate kinase: pyk.
  Xanthosine 5'-phosphate <=> Xanthosine. Xanthosine 5'-phosphate + H2O <=> Xanthosine + Orthophosphate (R02719, EC 3.1.3.5). Catalysed by 5'/3'-nucleotidase: surE.
  dGTP <=> dGMP. dGTP + H2O <=> dGMP + Diphosphate (R01855, EC 3.6.1.-). Catalysed by XTP/dITP diphosphohydrolase: rdgB (ABRZ00_11875).
  dGTP <=> Deoxyguanosine. dGTP + H2O <=> Deoxyguanosine + Triphosphate (R01856, EC 3.1.5.1). Catalysed by dGTPase: ABRZ00_04570.
  Deoxyguanosine <=> dGMP. dGMP + H2O <=> Deoxyguanosine + Orthophosphate (R01968, EC 3.1.3.5). Catalysed by 5'/3'-nucleotidase: surE.
  GTP <=> dGTP. GTP + Formate <=> dGTP + CO2 + H2O (R11633, EC 1.1.98.6). Catalysed by ribonucleoside-triphosphate reductase (formate): ABRZ00_00235.
  Dihydrofolate <=> Folate. Dihydrofolate + NAD+ <=> Folate + NADH + H+ (R02235, EC 1.5.1.3). Catalysed by dihydrofolate reductase: ABRZ00_08720.
  Folate <=> Tetrahydrofolate. Tetrahydrofolate + 2 NAD+ <=> Folate + 2 NADH + 2 H+ (R00937, EC 1.5.1.3). Catalysed by dihydrofolate reductase: ABRZ00_08720.
  Tetrahydrofolate <=> 10-Formyltetrahydrofolate. 10-Formyltetrahydrofolate + H2O <=> Formate + Tetrahydrofolate (R00944, EC 3.5.1.10). Catalysed by formyltetrahydrofolate deformylase: purU (ABRZ00_08880).
  Folinic acid <=> 5,10-Methenyltetrahydrofolate. ATP + Folinic acid + H+ <=> ADP + Orthophosphate + 5,10-Methenyltetrahydrofolate (R02301, EC 6.3.3.2). Catalysed by 5-formyltetrahydrofolate cyclo-ligase: ABRZ00_04140.
  Tetrahydrofolate <=> 10-Formyltetrahydrofolate. L-Methionyl-tRNA + 10-Formyltetrahydrofolate <=> Tetrahydrofolate + N-Formylmethionyl-tRNA (R03940, EC 2.1.2.9). Catalysed by methionyl-tRNA formyltransferase: fmt (ABRZ00_03720).
  Tetrahydrofolate <=> 5,10-Methenyltetrahydrofolate. 5'-Phosphoribosylglycinamide + 5,10-Methenyltetrahydrofolate + H2O <=> 5'-Phosphoribosyl-N-formylglycinamide + Tetrahydrofolate (R04326, EC 2.1.2.2). Catalysed by phosphoribosylglycinamide formyltransferase 1: purN.
  Folate <=> Tetrahydrofolate. Tetrahydrofolate + 2 NADP+ <=> Folate + 2 NADPH + 2 H+ (R00940, EC 1.5.1.3). Catalysed by dihydrofolate reductase: ABRZ00_08720.
  Dihydrofolate <=> Folate. Dihydrofolate + NADP+ <=> Folate + NADPH + H+ (R02236, EC 1.5.1.3). Catalysed by dihydrofolate reductase: ABRZ00_08720.
  L-Methionine <=> Methanethiol. O-Acetyl-L-homoserine + Methanethiol <=> L-Methionine + Acetate (R00651, EC 2.5.1.49). Catalysed by O-acetylhomoserine (thiol)-lyase: ABRZ00_00390, ABRZ00_07215.
  Thiosulfate <=> Sulfite. Thiosulfate + Cyanide ion <=> Sulfite + Thiocyanate (R01931, EC 2.8.1.1). Catalysed by thiosulfate/3-mercaptopyruvate sulfurtransferase: ABRZ00_09990, ABRZ00_13910.
  Sulfate <=> Adenylyl sulfate. ADP + Sulfate <=> Orthophosphate + Adenylyl sulfate (R00530, EC 2.7.7.5). Catalysed by sulfate adenylyltransferase (ADP) / ATP adenylyltransferase: ABRZ00_02400.
  Adenylyl sulfate <=> P1,P4-Bis(5'-adenosyl)tetraphosphate. Adenylyl sulfate + ATP <=> Sulfate + P1,P4-Bis(5'-adenosyl)tetraphosphate (R01618, EC 2.7.7.53). Catalysed by sulfate adenylyltransferase (ADP) / ATP adenylyltransferase: ABRZ00_02400.
  P1,P4-Bis(5'-adenosyl)tetraphosphate <=> ADP. P1,P4-Bis(5'-adenosyl)tetraphosphate + H2O <=> 2 ADP (R00125, EC 3.6.1.41). Catalysed by bis(5'-nucleosyl)-tetraphosphatase (symmetrical): ABRZ00_06620.
  AMP <=> Adenine. AMP + H2O <=> Adenine + D-Ribose 5-phosphate (R00182, EC 3.2.2.4). Catalysed by AMP nucleosidase: ABRZ00_05020.
  AMP <=> Adenosine. ATP + Adenosine <=> ADP + AMP (R00185, EC 2.7.1.20). Catalysed by adenosine kinase: ABRZ00_06675.
  Adenosine <=> Adenine. Adenosine + Orthophosphate <=> Adenine + alpha-D-Ribose 1-phosphate (R01561, EC 2.4.2.1). Catalysed by purine-nucleoside/S-methyl-5'-thioadenosine phosphorylase / adenosine deaminase: pgeF.
  AMP <=> Adenine. AMP + Diphosphate <=> Adenine + 5-Phospho-alpha-D-ribose 1-diphosphate (R00190, EC 2.4.2.7). Catalysed by adenine phosphoribosyltransferase: ABRZ00_03550.
  P1,P4-Bis(5'-adenosyl)tetraphosphate <=> ADP. ADP + ATP <=> Orthophosphate + P1,P4-Bis(5'-adenosyl)tetraphosphate (R00126, EC 2.7.7.53). Catalysed by sulfate adenylyltransferase (ADP) / ATP adenylyltransferase: ABRZ00_02400.
  dATP <=> dADP. dATP + Pyruvate <=> dADP + Phosphoenolpyruvate (R01138, EC 2.7.1.40). Catalysed by pyruvate kinase: pyk.
  dADP <=> dAMP. ATP + dAMP <=> ADP + dADP (R01547, EC 2.7.4.3). Catalysed by adenylate kinase: adk.
  dAMP <=> Deoxyadenosine. dAMP + H2O <=> Deoxyadenosine + Orthophosphate (R02088, EC 3.1.3.5). Catalysed by 5'/3'-nucleotidase: surE.
  ATP <=> dATP. ATP + Formate <=> dATP + CO2 + H2O (R11634, EC 1.1.98.6). Catalysed by ribonucleoside-triphosphate reductase (formate): ABRZ00_00235.
  L-Methionine <=> L-Methionine S-oxide. L-Methionine + Thioredoxin disulfide + H2O <=> L-Methionine S-oxide + Thioredoxin (R02025, EC 1.8.4.14). Catalysed by L-methionine (R)-S-oxide reductase: ABRZ00_03310.
  Cob(I)yrinate a,c diamide <=> Adenosyl cobyrinate a,c diamide. Cob(I)yrinate a,c diamide + ATP <=> Adenosyl cobyrinate a,c diamide + Triphosphate (R05220, EC 2.5.1.17). Catalysed by cob(I)alamin adenosyltransferase: ABRZ00_04285.
  1-(5'-Phosphoribosyl)-5-amino-4-imidazolecarboxamide <=> 5-Amino-4-imidazolecarboxyamide. 1-(5'-Phosphoribosyl)-5-amino-4-imidazolecarboxamide + Diphosphate <=> 5-Amino-4-imidazolecarboxyamide + 5-Phospho-alpha-D-ribose 1-diphosphate (R04378, EC 2.4.2.7). Catalysed by adenine phosphoribosyltransferase: ABRZ00_03550.
  Hypoxanthine <=> Adenine. Adenine + H2O <=> Hypoxanthine + Ammonia (R01244, EC 3.5.4.2). Catalysed by adenine deaminase: ABRZ00_09490.
  Dimethylallyl diphosphate <=> tRNA containing 6-isopentenyladenosine. Dimethylallyl diphosphate + tRNA adenine <=> Diphosphate + tRNA containing 6-isopentenyladenosine (R01122, EC 2.5.1.75). Catalysed by tRNA dimethylallyltransferase: miaA (ABRZ00_08765).
  3-Methyl-2-oxobutanoic acid <=> [Dihydrolipoyllysine-residue (2-methylpropanoyl)transferase] S-(2-methylpropanoyl)dihydrolipoyllysine. 3-Methyl-2-oxobutanoic acid + Enzyme N6-(lipoyl)lysine <=> [Dihydrolipoyllysine-residue (2-methylpropanoyl)transferase] S-(2-methylpropanoyl)dihydrolipoyllysine + CO2 (R01701, EC 1.2.4.4). Catalysed by 2-oxoisovalerate dehydrogenase E1 component subunit alpha: ABRZ00_11425; 2-oxoisovalerate dehydrogenase E1 component subunit beta: ABRZ00_11430.
  2-Oxobutanoate <=> 2-(alpha-Hydroxypropyl)thiamine diphosphate. 2-Oxobutanoate + Thiamin diphosphate <=> 2-(alpha-Hydroxypropyl)thiamine diphosphate + CO2 (R10996, EC 1.2.4.4). Catalysed by 2-oxoisovalerate dehydrogenase E1 component subunit alpha: ABRZ00_11425; 2-oxoisovalerate dehydrogenase E1 component subunit beta: ABRZ00_11430.
  2-(alpha-Hydroxypropyl)thiamine diphosphate <=> Enzyme N6-(S-propyldihydrolipoyl)lysine. 2-(alpha-Hydroxypropyl)thiamine diphosphate + Enzyme N6-(lipoyl)lysine <=> Enzyme N6-(S-propyldihydrolipoyl)lysine + Thiamin diphosphate (R10997, EC 1.2.4.4). Catalysed by 2-oxoisovalerate dehydrogenase E1 component subunit alpha: ABRZ00_11425; 2-oxoisovalerate dehydrogenase E1 component subunit beta: ABRZ00_11430.
  (S)-3-Methyl-2-oxopentanoic acid <=> [Dihydrolipoyllysine-residue (2-methylpropanoyl)transferase] S-(2-methylbutanoyl)dihydrolipoyllysine. (S)-3-Methyl-2-oxopentanoic acid + Enzyme N6-(lipoyl)lysine <=> [Dihydrolipoyllysine-residue (2-methylpropanoyl)transferase] S-(2-methylbutanoyl)dihydrolipoyllysine + CO2 (R04225, EC 1.2.4.4). Catalysed by 2-oxoisovalerate dehydrogenase E1 component subunit alpha: ABRZ00_11425; 2-oxoisovalerate dehydrogenase E1 component subunit beta: ABRZ00_11430.
  (S)-2-Methylbutanoyl-CoA <=> [Dihydrolipoyllysine-residue (2-methylpropanoyl)transferase] S-(2-methylbutanoyl)dihydrolipoyllysine. (S)-2-Methylbutanoyl-CoA + Enzyme N6-(dihydrolipoyl)lysine <=> CoA + [Dihydrolipoyllysine-residue (2-methylpropanoyl)transferase] S-(2-methylbutanoyl)dihydrolipoyllysine (R03174, EC 2.3.1.168). Catalysed by 2-oxoisovalerate dehydrogenase E2 component (dihydrolipoyl transacylase): ABRZ00_11435.
  D-Fructose 1-phosphate <=> Glycerone phosphate. D-Fructose 1-phosphate <=> Glycerone phosphate + D-Glyceraldehyde (R02568, EC 4.1.2.13). Catalysed by fructose-bisphosphate aldolase, class II: fba.
  D-Mannose <=> D-Mannose 6-phosphate. Protein N(pi)-phospho-L-histidine + D-Mannose <=> Protein histidine + D-Mannose 6-phosphate (R02630, EC 2.7.1.191). Catalysed by mannose PTS system EIIA component: ABRZ00_13345.
  alpha-D-Glucose <=> beta-D-Glucose (R01602, EC 5.1.3.3). Catalysed by aldose 1-epimerase: ABRZ00_03280.
  CTP <=> CMP. CTP + H2O <=> CMP + Diphosphate (R00515, EC 3.6.1.-). Catalysed by nucleoside triphosphate pyrophosphatase: ABRZ00_10320.
  CMP <=> Cytidine. CMP + H2O <=> Cytidine + Orthophosphate (R00511, EC 3.1.3.5). Catalysed by 5'/3'-nucleotidase: surE.
  Uracil <=> Cytosine. Cytosine + H2O <=> Uracil + Ammonia (R00974, EC 3.5.4.1). Catalysed by cytosine/creatinine deaminase: ABRZ00_10500.
  dCTP <=> dUTP. dCTP + H2O <=> dUTP + Ammonia (R02325, EC 3.5.4.13). Catalysed by dCTP deaminase: dcd (ABRZ00_08680).
  dUDP <=> dUMP. ATP + dUMP <=> ADP + dUDP (R02098, EC 2.7.4.9). Catalysed by dTMP kinase: tmk.
  dUTP <=> UTP. UTP + Formate <=> dUTP + CO2 + H2O (R11635, EC 1.1.98.6). Catalysed by ribonucleoside-triphosphate reductase (formate): ABRZ00_00235.
  CTP <=> dCTP. CTP + Formate <=> dCTP + CO2 + H2O (R11636, EC 1.1.98.6). Catalysed by ribonucleoside-triphosphate reductase (formate): ABRZ00_00235.
  L-Pipecolate <=> Delta1-Piperideine-2-carboxylate. L-Pipecolate + NAD+ <=> Delta1-Piperideine-2-carboxylate + NADH + H+ (R02201, EC 1.5.1.1). Catalysed by 1-piperideine-2-carboxylate/1-pyrroline-2-carboxylate reductase [NAD(P)H]: ABRZ00_08010.
  L-Serine <=> Dehydroalanine. L-Serine <=> Dehydroalanine + H2O (R00590, EC 4.3.1.17). Catalysed by L-serine dehydratase: ABRZ00_02935.
  L-Serine <=> 5,10-Methylenetetrahydromethanopterin. L-Serine + 5,6,7,8-Tetrahydromethanopterin <=> 5,10-Methylenetetrahydromethanopterin + Glycine + H2O (R09099, EC 2.1.2.1). Catalysed by glycine hydroxymethyltransferase: glyA.
  D-Glycerate <=> 2-Hydroxy-3-oxopropanoate. D-Glycerate + NAD+ <=> 2-Hydroxy-3-oxopropanoate + NADH + H+ (R01745, EC 1.1.1.60). Catalysed by 2-hydroxy-3-oxopropionate reductase: glxR (ABRZ00_05090).
  D-Glycerate <=> 2-Hydroxy-3-oxopropanoate. D-Glycerate + NADP+ <=> 2-Hydroxy-3-oxopropanoate + NADPH + H+ (R01747, EC 1.1.1.60). Catalysed by 2-hydroxy-3-oxopropionate reductase: glxR.
  N-Acetyl-D-glucosamine <=> N-Acetyl-alpha-D-glucosamine 1-phosphate. N-Acetyl-D-glucosamine + ATP <=> N-Acetyl-alpha-D-glucosamine 1-phosphate + ADP (R08968, EC 2.7.1.162, 2.7.1.-). Catalysed by N-acetylmuramate 1-kinase: ABRZ00_07720.
  Chitobiose <=> N-Acetyl-D-glucosamine. Chitobiose + H2O <=> 2 N-Acetyl-D-glucosamine (R00022, EC 3.2.1.52). Catalysed by beta-N-acetylhexosaminidase: nagZ (ABRZ00_00910).
  Uroporphyrinogen I <=> Coproporphyrinogen I. Uroporphyrinogen I <=> Coproporphyrinogen I + 4 CO2 (R04972, EC 4.1.1.37). Catalysed by uroporphyrinogen decarboxylase: hemE.
  Heme <=> Heme O. Heme + H2O + trans,trans-Farnesyl diphosphate <=> Heme O + Diphosphate (R07411, EC 2.5.1.141). Catalysed by heme o synthase: cyoE (ABRZ00_04465).
  Heme O <=> Heme A. Heme O + H2O + 2 Acceptor <=> Heme A + 2 Reduced acceptor (R07412, EC 1.17.99.9). Catalysed by heme a synthase: ABRZ00_04460.
  L-Proline <=> 1-Pyrroline-2-carboxylate. L-Proline + NAD+ <=> 1-Pyrroline-2-carboxylate + NADH + H+ (R01246, EC 1.5.1.1). Catalysed by 1-piperideine-2-carboxylate/1-pyrroline-2-carboxylate reductase [NAD(P)H]: ABRZ00_08010.
  L-Proline <=> 1-Pyrroline-2-carboxylate. L-Proline + NADP+ <=> 1-Pyrroline-2-carboxylate + NADPH + H+ (R01249, EC 1.5.1.1). Catalysed by 1-piperideine-2-carboxylate/1-pyrroline-2-carboxylate reductase [NAD(P)H]: ABRZ00_08010.
  Hydroxyproline <=> L-1-Pyrroline-3-hydroxy-5-carboxylate. Hydroxyproline + NAD+ <=> L-1-Pyrroline-3-hydroxy-5-carboxylate + NADH + H+ (R03291, EC 1.5.1.2). Catalysed by pyrroline-5-carboxylate reductase: proC.
  Hydroxyproline <=> L-1-Pyrroline-3-hydroxy-5-carboxylate. Hydroxyproline + NADP+ <=> L-1-Pyrroline-3-hydroxy-5-carboxylate + NADPH + H+ (R03293, EC 1.5.1.2). Catalysed by pyrroline-5-carboxylate reductase: proC.
  alpha-D-Ribose 1-phosphate <=> D-Ribose 5-phosphate (R01057, EC 5.4.2.2). Catalysed by phosphomannomutase / phosphoglucomutase: ABRZ00_07860.
  UMP <=> UTP. UTP + H2O <=> UMP + Diphosphate (R00662, EC 3.6.1.-). Catalysed by nucleoside triphosphate pyrophosphatase: ABRZ00_10320.
  UMP <=> Uridine. UMP + H2O <=> Uridine + Orthophosphate (R00963, EC 3.1.3.5). Catalysed by 5'/3'-nucleotidase: surE.
  UMP <=> Uracil. UMP + Diphosphate <=> Uracil + 5-Phospho-alpha-D-ribose 1-diphosphate (R00966, EC 2.4.2.9). Catalysed by uracil phosphoribosyltransferase: upp (ABRZ00_08535).
  Thiamin diphosphate <=> Thiamin monophosphate. Thiamin diphosphate + H2O <=> Thiamin monophosphate + Orthophosphate (R00615, EC 3.6.1.-). Catalysed by ribosome biogenesis GTPase / thiamine phosphate phosphatase: rsgA.
  Thiamin diphosphate <=> Thiamin triphosphate. Thiamin diphosphate + ADP <=> Thiamin triphosphate + AMP (R11319, EC 2.7.4.3). Catalysed by adenylate kinase: adk.
  Inositol 1-phosphate <=> myo-Inositol. Inositol 1-phosphate + H2O <=> myo-Inositol + Orthophosphate (R01185, EC 3.1.3.25). Catalysed by myo-inositol-1(or 4)-monophosphatase: ABRZ00_02465, ABRZ00_07655.
  Menaquinone <=> Menaquinol. Menaquinone + H+ + NADH <=> Menaquinol + NAD+ (R02964, EC 1.6.5.2). Catalysed by NAD(P)H dehydrogenase (quinone): wrbA (ABRZ00_01180).
  3,4-Dihydroxybenzoate <=> 4-Carboxy-2-hydroxymuconate semialdehyde. 3,4-Dihydroxybenzoate + Oxygen <=> 4-Carboxy-2-hydroxymuconate semialdehyde (R01632, EC 1.13.11.8). Catalysed by protocatechuate 4,5-dioxygenase, alpha chain: ligA (ABRZ00_13665), ABRZ00_13740; protocatechuate 4,5-dioxygenase, beta chain: ABRZ00_13660, ABRZ00_13735.
  4-Hydroxybenzoate <=> 3,4-Dihydroxybenzoate. 4-Hydroxybenzoate + Oxygen + NADPH + H+ <=> 3,4-Dihydroxybenzoate + NADP+ + H2O (R01298, EC 1.14.13.2). Catalysed by p-hydroxybenzoate 3-monooxygenase: pobA (ABRZ00_13750).
  2-Polyprenyl-6-methoxyphenol <=> 2-Polyprenyl-6-methoxy-1,4-benzoquinone. 2-Polyprenyl-6-methoxyphenol + Oxygen <=> 2-Polyprenyl-6-methoxy-1,4-benzoquinone + H2O (R08773, EC 1.14.13.-). Catalysed by 2-octaprenyl-6-methoxyphenol hydroxylase: ABRZ00_09035.
  2-Polyprenyl-6-methoxy-1,4-benzoquinone <=> 2-Polyprenyl-3-methyl-6-methoxy-1,4-benzoquinone. 2-Polyprenyl-6-methoxy-1,4-benzoquinone + S-Adenosyl-L-methionine <=> 2-Polyprenyl-3-methyl-6-methoxy-1,4-benzoquinone + S-Adenosyl-L-homocysteine (R08774). Catalysed by demethylmenaquinone methyltransferase / 2-methoxy-6-polyprenyl-1,4-benzoquinol methylase: ubiE.
  2-Polyprenyl-3-methyl-6-methoxy-1,4-benzoquinone <=> 2-Polyprenyl-3-methyl-5-hydroxy-6-methoxy-1,4-benzoquinone. 2-Polyprenyl-3-methyl-6-methoxy-1,4-benzoquinone + Reduced acceptor + Oxygen <=> 2-Polyprenyl-3-methyl-5-hydroxy-6-methoxy-1,4-benzoquinone + Acceptor + H2O (R08775, EC 1.14.13.-). Catalysed by 3-demethoxyubiquinol 3-hydroxylase: coq7.
  Links Ubiquinol and Ubiquinone. 2 Ubiquinol + Oxygen + 4 H+ <=> 2 Ubiquinone + 2 H2O + 4 H+ (R11325, EC 7.1.1.7). Catalysed by cytochrome bd ubiquinol oxidase subunit I: ABRZ00_08985, ABRZ00_09430; cytochrome bd ubiquinol oxidase subunit II: ABRZ00_08990, ABRZ00_09435.
  Links Ubiquinol and Ubiquinone. 2 Ubiquinol + Oxygen + 8 H+ <=> 2 Ubiquinone + 2 H2O + 8 H+ (R11335, EC 7.1.1.3). Catalysed by cytochrome o ubiquinol oxidase subunit II: cyoA (ABRZ00_12475); cytochrome o ubiquinol oxidase subunit I: cyoB (ABRZ00_12470).
  Carboxynorspermidine <=> Norspermidine. Carboxynorspermidine <=> Norspermidine + CO2 (R09082, EC 4.1.1.96). Catalysed by carboxynorspermidine decarboxylase: ABRZ00_03970.
  meso-2,6-Diaminoheptanedioate <=> UDP-N-acetylmuramoyl-L-alanyl-gamma-D-glutamyl-meso-2,6-diaminopimelate. ATP + UDP-N-acetylmuramoyl-L-alanyl-D-glutamate + meso-2,6-Diaminoheptanedioate <=> ADP + Orthophosphate + UDP-N-acetylmuramoyl-L-alanyl-gamma-D-glutamyl-meso-2,6-diaminopimelate (R02788, EC 6.3.2.13). Catalysed by MurE/MurF fusion protein: murF (ABRZ00_07565).
  UDP-N-acetylmuramoyl-L-alanyl-gamma-D-glutamyl-meso-2,6-diaminopimelate <=> UDP-N-acetylmuramoyl-L-alanyl-D-glutamyl-6-carboxy-L-lysyl-D-alanyl-D-alanine. ATP + UDP-N-acetylmuramoyl-L-alanyl-gamma-D-glutamyl-meso-2,6-diaminopimelate + D-Alanyl-D-alanine <=> ADP + Orthophosphate + UDP-N-acetylmuramoyl-L-alanyl-D-glutamyl-6-carboxy-L-lysyl-D-alanyl-D-alanine (R04617, EC 6.3.2.10). Catalysed by MurE/MurF fusion protein: murF.
  UDP-N-acetylmuramoyl-L-alanyl-D-glutamyl-6-carboxy-L-lysyl-D-alanyl-D-alanine <=> Undecaprenyl-diphospho-N-acetylmuramoyl-L-alanyl-D-glutamyl-meso-2,6-diaminopimeloyl-D-alanyl-D-alanine. UDP-N-acetylmuramoyl-L-alanyl-D-glutamyl-6-carboxy-L-lysyl-D-alanyl-D-alanine + di-trans,poly-cis-Undecaprenyl phosphate <=> UMP + Undecaprenyl-diphospho-N-acetylmuramoyl-L-alanyl-D-glutamyl-meso-2,6-diaminopimeloyl-D-alanyl-D-alanine (R05630, EC 2.7.8.13). Catalysed by phospho-N-acetylmuramoyl-pentapeptide-transferase: mraY (ABRZ00_07570).
  Undecaprenyl-diphospho-N-acetylmuramoyl-L-alanyl-D-glutamyl-meso-2,6-diaminopimeloyl-D-alanyl-D-alanine <=> Undecaprenyl-diphospho-N-acetylmuramoyl-(N-acetylglucosamine)-L-alanyl-D-glutamyl-meso-2,6-diaminopimeloyl-D-alanyl-D-alanine. Undecaprenyl-diphospho-N-acetylmuramoyl-L-alanyl-D-glutamyl-meso-2,6-diaminopimeloyl-D-alanyl-D-alanine + UDP-N-acetyl-alpha-D-glucosamine <=> Undecaprenyl-diphospho-N-acetylmuramoyl-(N-acetylglucosamine)-L-alanyl-D-glutamyl-meso-2,6-diaminopimeloyl-D-alanyl-D-alanine + UDP (R05032, EC 2.4.1.227). Catalysed by UDP-N-acetylglucosamine--N-acetylmuramyl-(pentapeptide) pyrophosphoryl-undecaprenol N-acetylglucosamine transferase: murG (ABRZ00_07585).
  D-Glucuronolactone <=> D-Glucarate. D-Glucuronolactone + NAD+ + 2 H2O <=> D-Glucarate + NADH + H+ (R02957, EC 1.2.1.3). Catalysed by aldehyde dehydrogenase (NAD+): ABRZ00_04975.
  D-Glucarate <=> 5-Dehydro-4-deoxy-D-glucarate. D-Glucarate <=> 5-Dehydro-4-deoxy-D-glucarate + H2O (R02752, EC 4.2.1.40). Catalysed by glucarate dehydratase: ABRZ00_03255.
  5-Dehydro-4-deoxy-D-glucarate <=> 2,5-Dioxopentanoate. 5-Dehydro-4-deoxy-D-glucarate <=> 2,5-Dioxopentanoate + H2O + CO2 (R02279, EC 4.2.1.41). Catalysed by 5-dehydro-4-deoxyglucarate dehydratase: kdgD (ABRZ00_03240).
  D-Glucarate <=> 2-Dehydro-3-deoxy-D-glucarate. D-Glucarate <=> 2-Dehydro-3-deoxy-D-glucarate + H2O (R08056, EC 4.2.1.40). Catalysed by glucarate dehydratase: ABRZ00_03255.
  L-Arabinonate <=> 2-Dehydro-3-deoxy-L-arabinonate. L-Arabinonate <=> 2-Dehydro-3-deoxy-L-arabinonate + H2O (R02522, EC 4.2.1.25). Catalysed by L-arabonate dehydrase: araD (ABRZ00_02895).
  Indole-3-acetaldehyde <=> Indole-3-acetate. Indole-3-acetaldehyde + NAD+ + H2O <=> Indole-3-acetate + NADH + H+ (R02678, EC 1.2.1.3). Catalysed by aldehyde dehydrogenase (NAD+): ABRZ00_04975.
  3-Hydroxyanthranilate <=> Cinnavalininate. 2 3-Hydroxyanthranilate + 4 Oxygen <=> Cinnavalininate + 2 Superoxide + 2 Hydrogen peroxide + 2 H+ (R02670, EC 1.11.1.6). Catalysed by catalase: ABRZ00_07455.
  Nicotinate D-ribonucleotide <=> Nicotinate. Nicotinate D-ribonucleotide + Diphosphate + ADP + Orthophosphate <=> Nicotinate + 5-Phospho-alpha-D-ribose 1-diphosphate + ATP + H2O + H+ (R01724, EC 6.3.4.21). Catalysed by nicotinate phosphoribosyltransferase: pncB (ABRZ00_10400).
  Nicotinate D-ribonucleotide <=> Nicotinate D-ribonucleoside. Nicotinate D-ribonucleotide + H2O <=> Nicotinate D-ribonucleoside + Orthophosphate (R03346, EC 3.1.3.5). Catalysed by 5'/3'-nucleotidase: surE.
  NAD+ <=> NADP+. ATP + NAD+ <=> ADP + NADP+ (R00104, EC 2.7.1.23). Catalysed by NAD+ kinase: ABRZ00_01315.
  NAD+ <=> NADP+. NADPH + NAD+ + H+ <=> NADP+ + NADH + H+ (R13176, EC 7.1.1.1). Catalysed by proton-translocating NAD(P)+ transhydrogenase subunit alpha: ABRZ00_07205, ABRZ00_07210; proton-translocating NAD(P)+ transhydrogenase subunit beta: ABRZ00_07200.
  dGDP <=> dGTP. dGTP + Pyruvate <=> dGDP + Phosphoenolpyruvate (R01858, EC 2.7.1.40). Catalysed by pyruvate kinase: pyk.
  dGDP <=> dGMP. ATP + dGMP <=> ADP + dGDP (R02090, EC 2.7.4.8). Catalysed by guanylate kinase: gmk.
  Links Enzyme N6-(lipoyl)lysine + 4-Methyl-2-oxopentanoate and [Dihydrolipoyllysine-residue (2-methylpropanoyl)transferase] S-(3-methylbutanoyl)dihydrolipoyllysine. 4-Methyl-2-oxopentanoate + Enzyme N6-(lipoyl)lysine <=> [Dihydrolipoyllysine-residue (2-methylpropanoyl)transferase] S-(3-methylbutanoyl)dihydrolipoyllysine + CO2 (R01702, EC 1.2.4.4). Catalysed by 2-oxoisovalerate dehydrogenase E1 component subunit alpha: ABRZ00_11425; 2-oxoisovalerate dehydrogenase E1 component subunit beta: ABRZ00_11430.
  L-Alanine <=> D-Alanine (R00401, EC 5.1.1.1). Catalysed by alanine racemase: ABRZ00_03145, alr (ABRZ00_10100).
  Indole <=> L-Tryptophan. L-Serine + Indole <=> L-Tryptophan + H2O (R00674, EC 4.2.1.20). Catalysed by tryptophan synthase alpha chain: trpA; tryptophan synthase beta chain: trpB.
  3-Dehydroshikimate <=> Shikimate. Shikimate + NAD+ <=> 3-Dehydroshikimate + NADH + H+ (R06847, EC 1.1.1.24). Catalysed by quinate/shikimate dehydrogenase (NAD+): ABRZ00_05440.
  Pyridoxal phosphate <=> Pyridoxamine phosphate. Pyridoxamine phosphate + H2O + Oxygen <=> Pyridoxal phosphate + Ammonia + Hydrogen peroxide (R00277, EC 1.4.3.5). Catalysed by pyridoxamine 5'-phosphate oxidase: pdxH.
  D-Glucono-1,5-lactone <=> D-Glucose. D-Glucose + Ubiquinone <=> D-Glucono-1,5-lactone + Ubiquinol (R06620, EC 1.1.5.2). Catalysed by quinoprotein glucose dehydrogenase: ABRZ00_11205.
  D-Gluconic acid <=> 6-Phospho-D-gluconate. ATP + D-Gluconic acid <=> ADP + 6-Phospho-D-gluconate (R01737, EC 2.7.1.12). Catalysed by gluconokinase: ABRZ00_04935.
  O-Phospho-L-serine <=> L-Cysteine. O-Phospho-L-serine + Hydrogen sulfide <=> L-Cysteine + Orthophosphate (R07274, EC 2.5.1.47). Catalysed by cysteine synthase: ABRZ00_09310.
  Thiamine <=> 5-(2-Hydroxyethyl)-4-methylthiazole + 4-Amino-5-hydroxymethyl-2-methylpyrimidine. Thiamine + H2O <=> 4-Amino-5-hydroxymethyl-2-methylpyrimidine + 5-(2-Hydroxyethyl)-4-methylthiazole + H+ (R02133, EC 3.5.99.2). Catalysed by thiaminase (transcriptional activator TenA): tenA (ABRZ00_13605).
  4-Amino-5-aminomethyl-2-methylpyrimidine <=> 4-Amino-5-hydroxymethyl-2-methylpyrimidine. 4-Amino-5-aminomethyl-2-methylpyrimidine + H2O <=> 4-Amino-5-hydroxymethyl-2-methylpyrimidine + Ammonia (R09993, EC 3.5.99.2). Catalysed by thiaminase (transcriptional activator TenA): tenA.
  dTTP <=> dTMP. dTTP + H2O <=> dTMP + Diphosphate (R11323, EC 3.6.1.-). Catalysed by nucleoside triphosphate pyrophosphatase: ABRZ00_10320.
  Thymidine <=> dTMP. dTMP + H2O <=> Thymidine + Orthophosphate (R01569, EC 3.1.3.5). Catalysed by 5'/3'-nucleotidase: surE.
  7,8-Diaminononanoate <=> 8-Amino-7-(carboxyamino)nonanoate. 7,8-Diaminononanoate + CO2 <=> 8-Amino-7-(carboxyamino)nonanoate (R12933, EC 6.3.3.3). Catalysed by dethiobiotin synthetase: ABRZ00_09420, bioD.
  3-Hydroxypimeloyl-CoA <=> 3-Oxopimeloyl-CoA. 3-Hydroxypimeloyl-CoA + NAD+ <=> 3-Oxopimeloyl-CoA + NADH + H+ (R05305, EC 1.1.1.35). Catalysed by 3-hydroxyacyl-CoA dehydrogenase / enoyl-CoA hydratase / 3-hydroxybutyryl-CoA epimerase: ABRZ00_05555; 3-hydroxyacyl-CoA dehydrogenase: ABRZ00_05955.
  3-Oxopimeloyl-CoA <=> Glutaryl-CoA. 3-Oxopimeloyl-CoA + CoA <=> Glutaryl-CoA + Acetyl-CoA (R05586, EC 2.3.1.16). Catalysed by acetyl-CoA acyltransferase: ABRZ00_05190, ABRZ00_05960.
  Biotin <=> Biotinyl-5'-AMP. ATP + Biotin <=> Diphosphate + Biotinyl-5'-AMP (R01074, EC 6.3.4.15). Catalysed by BirA family transcriptional regulator, biotin operon repressor / biotin---[acetyl-CoA-carboxylase] ligase: ABRZ00_04360.
  Biotinyl-5'-AMP <=> Holo-[carboxylase]. Biotinyl-5'-AMP + Apo-[carboxylase] <=> AMP + Holo-[carboxylase] (R05145, EC 6.3.4.15). Catalysed by BirA family transcriptional regulator, biotin operon repressor / biotin---[acetyl-CoA-carboxylase] ligase: ABRZ00_04360.
  (S)-Ureidoglycine <=> (S)-Ureidoglycolate. (S)-Ureidoglycine + H2O <=> (S)-Ureidoglycolate + Ammonia (R05554, EC 3.5.3.26). Catalysed by (S)-ureidoglycine aminohydrolase: ABRZ00_08610.
  (S)-Ureidoglycolate <=> Urea. (S)-Ureidoglycolate <=> Glyoxylate + Urea (R00776, EC 4.3.2.3). Catalysed by ureidoglycolate lyase: ABRZ00_05065.
  HCO3- <=> CO2. HCO3- + H+ <=> CO2 + H2O (R10092, EC 4.2.1.1). Catalysed by carbonic anhydrase: ABRZ00_00730, ABRZ00_03295.
  Tetrahydrobiopterin <=> 7,8-Dihydrobiopterin. Tetrahydrobiopterin + NADP+ <=> 7,8-Dihydrobiopterin + NADPH + H+ (R11765, EC 1.5.1.3). Catalysed by dihydrofolate reductase: ABRZ00_08720.
  L-Ornithine <=> L-Proline. L-Ornithine <=> L-Proline + Ammonia (R00671, EC 4.3.1.12). Catalysed by ornithine cyclodeaminase: ABRZ00_10080.
  O-Acetyl-L-serine <=> S-Sulfo-L-cysteine. O-Acetyl-L-serine + Thiosulfate <=> S-Sulfo-L-cysteine + Acetate (R03132, EC 2.5.1.144). Catalysed by S-sulfo-L-cysteine synthase (O-acetyl-L-serine-dependent): cysM (ABRZ00_00995).
  Ectoine <=> 5-Hydroxyectoine. Ectoine + 2-Oxoglutarate + Oxygen <=> 5-Hydroxyectoine + Succinate + CO2 (R08050, EC 1.14.11.55). Catalysed by ectoine hydroxylase: thpD (ABRZ00_00810).
  Reduced FMN <=> Prenylated FMNH2. Dimethylallyl phosphate + Reduced FMN <=> Prenylated FMNH2 + Orthophosphate (R11225, EC 2.5.1.129). Catalysed by flavin prenyltransferase: ABRZ00_03895.
  2-Hydroxy-5-carboxymethylmuconate semialdehyde <=> 5-Carboxymethyl-2-hydroxymuconate. 2-Hydroxy-5-carboxymethylmuconate semialdehyde + NADP+ + H2O <=> 5-Carboxymethyl-2-hydroxymuconate + NADPH + H+ (R04419, EC 1.1.1.312). Catalysed by 2-hydroxy-4-carboxymuconate semialdehyde hemiacetal dehydrogenase: ABRZ00_13655.
  S-(Hydroxymethyl)glutathione <=> S-Formylglutathione. S-(Hydroxymethyl)glutathione + NAD+ <=> S-Formylglutathione + NADH + H+ (R06983, EC 1.1.1.284). Catalysed by S-(hydroxymethyl)glutathione dehydrogenase / alcohol dehydrogenase: ABRZ00_08040.
  S-Formylglutathione <=> Formate. S-Formylglutathione + H2O <=> Formate + Glutathione (R00527, EC 3.1.2.12). Catalysed by S-formylglutathione hydrolase: fghA (ABRZ00_08045).
